Nitrogen metabolism in an organism or community that the file does not name
Subsystem of 1496.2357.PATRIC.KEGGprot.bhi (csbl/cdifficile_diet_interactions), a genome-scale metabolic model of an organism or community that the file does not name. It holds 7 reactions and 18 genes.
The model file names no subsystems; reactions are grouped by the subsystem or pathway that their identifiers have in BiGG, VMH, KEGG or MetaCyc, so a group may be only a fragment of its pathway.
Gene identifiers with a prefix, such as cdf:CD630_35910, appear to be sequence matches in KEGG and can belong to other species.

reaction | equation | compartment | EC | gene rule | PMID
rxn01016_c: ATP:carbamate phosphotransferase | Carbamate + ATP <-> ADP + Carbamoylphosphate | cytosol | 2.7.2.2 | haxi:HAALTHF_04080n or cdf:CD630_35910 or cdf:CD630_35900 or cdf:CD630_35880 or cdf:CD630_35890 or ctc:CTC_01706 | -
rxn14250_c: ethylnitronate:oxygen 2-oxidoreductase (nitrite-forming) | Ethylnitronate + O2 + H+ + FMNH2 <-> H2O + FMN + Acetaldehyde + Nitrite | cytosol | 1.13.12.16 | pdc:CDIF630_02349 or amij:EQM06_11510 | -
rxn14028_c: ammonium-hydroxide:NADP+ oxidoreductase | Nitrite + 3 NADH + 4 H+ -> NH4OH + H2O + 3 NAD | cytosol | 1.7.1.4 | ctc:CTC_02521 or cad:Curi_c17840 or fva:FV113G1_06790 or cbj:H04402_01403 | -
rxn32447_c: Ferredoxin--Nitrite Reductase | 7 H+ + Nitrite + 6 Reducedferredoxin <-> 2 H2O + NH3 + 6 Oxidizedferredoxin | cytosol | 1.7.7.1 | cdf:CD630_24310 | -
rxn06874_c: reduced ferredoxin:dinitrogen oxidoreductase (ATP-hydrolysing) | N2 + 16 H2O + 16 ATP + 8 Reducedferredoxin <-> H2 + 16 ADP + 16 Phosphate + 2 NH3 + 6 H+ + 8 Oxidizedferredoxin | cytosol | 1.18.6.1 | metf:CFE53_03355 or mzi:HWN40_01995 | -
rxn00388_c: Nitrile aminohydrolase | R-CN + 2 H2O <-> Carboxylic acid + NH3 | cytosol | 3.5.5.1, 3.5.5.2, 3.5.5.5 | lrs:PX52LOC_04805 or cdf:CD630_28420 | -
rxn27936_c: Hydroxylamine Reductase (Nadh) | Hydroxylamine + NADH + 2 H+ -> H2O + NAD + NH3 | cytosol | 1.7.1.10, 1.7.99.1 | cdf:CD630_21680 | -